Viral life cycle - HIV-1 - Marinobacter nauticus VT8
KEGG pathway maq03250
Organism: Marinobacter nauticus VT8 (Prokaryotes > Bacteria > other Gammaproteobacteria > Marinobacter)
Projected from a reference pathway through KEGG orthologs, so not all of it need apply to this organism.
Class: Genetic Information Processing > Information processing in viruses

Genes
- Maqu_1480: metal dependent phosphohydrolase [K22544; EC 3.1.5.-]
- Maqu_1171: peptidyl-prolyl cis-trans isomerase, cyclophilin type [K03767; EC 5.2.1.8]
